One subsystem of AGORA2 Salmonella enterica subsp enterica serovar Typhimurium str SL1344, a genome-scale metabolic model of Salmonella enterica subsp enterica serovar Typhimurium str SL1344, version 2.01: 36 reactions and 43 genes.

- 2 isobutyryl-CoA(4-) + O2 → 2 2-Methylprop-2-enoyl-CoA + 2 H2O in the cytosol. acyl-CoA dehydrogenase (Isobutiryl-CoA) (EC 1.3.8.1), encoded by SL1344_RS01585. MetaNetX MNXR428.
- FAD + isobutyryl-CoA(4-) ⇌ 2-Methylprop-2-enoyl-CoA + FADH2 in the cytosol. 2-Methylpropanoyl-coa[c]:(acceptor) 2,3-oxidoreductase (EC 1.3.8.1, 1.3.8.7, 1.3.99.12), encoded by SL1344_RS04340. MetaNetX MNXR81485.
- L-leucine ⇌ (3R)-beta-Leucine in the cytosol. (2S)-alpha-Leucine 2,3-aminomutase, encoded by SL1344_RS11855 or WP_000367601.1.
- (R)-2,3-Dihydroxy-3-methylbutanoate → 3-methyl-2-oxobutanoate + H2O in the cytosol. dihydroxy-acid dehydratase (2,3-dihydroxy-3-methylbutanoate) (EC 4.2.1.9), encoded by 216597.6.3895.peg or 216597.6.4305.peg. MetaNetX MNXR68691.
- 3-Carboxy-3-hydroxy-4-methylpentanoate + CoA + H+ ⇌ 3-methyl-2-oxobutanoate + Acetyl-CoA + H2O in the cytosol. 3-methyl-2-oxobutanoate synthase (EC 2.3.3.13, 4.1.3.12), encoded by 216597.6.124.peg. MetaNetX MNXR3135.
- 2-Oxoglutarate + L-valine ⇌ 3-methyl-2-oxobutanoate + L-glutamate in the cytosol. Valine Transaminase (EC 2.6.1.42, 2.6.1.6), encoded by 216597.6.4304_18.peg. KEGG R01214; MetaNetX MNXR96230.
- Pyruvate + L-valine ⇌ 3-methyl-2-oxobutanoate + L-alanine in the cytosol. Valine-pyruvate aminotransferase, reversible (EC 2.6.1.66), encoded by 216597.6.4046.peg. MetaNetX MNXR5342.
- 2-Oxoglutarate + L-isoleucine ⇌ 3-methyl-2-oxopentanoate + L-glutamate in the cytosol. Isoleucine Transaminase (EC 2.6.1.42), encoded by 216597.6.4304_18.peg. Rhea 24804; KEGG R02199; MetaNetX MNXR96228.
- 3-methyl-2-oxopentanoate + CoA + NAD+ → 2-methylbutanoyl-CoA(4-) + CO2 + NADH in the cytosol. 2-oxoisovalerate dehydrogenase (acylating; 3-methyl-2-oxopentanoate) (EC 1.2.1.25), no gene assigned. MetaNetX MNXR79602.
- 2-methylbutanoyl-CoA(4-) + FAD ⇌ 2-methylcrotonoyl-CoA(4-) + FADH2 in the cytosol. (S)-2-methylbutanoyl-coa[c]:acceptor 2,3-oxidoreductase (EC 1.3.8.1, 1.3.8.7, 1.3.99.12), encoded by SL1344_RS04340. MetaNetX MNXR81481.
- 2 2-methylbutanoyl-CoA(4-) + O2 → 2 2-methylcrotonoyl-CoA(4-) + 2 H2O in the cytosol. (S)-2-methylbutanoyl-CoA:oxygen 2,3-oxidoreductase (EC 1.3.8.1), encoded by SL1344_RS01585. MetaNetX MNXR79601.
- 2-Oxoglutarate + L-leucine ⇌ 4-methyl-2-oxopentanoate + L-glutamate in the cytosol. Leucine Transaminase (EC 2.6.1.42, 2.6.1.6, 2.6.1.67), encoded by 216597.6.4304_18.peg. Rhea 18324; KEGG R01090; MetaNetX MNXR96229.
- 4-methyl-2-oxopentanoate + CoA + NAD+ ⇌ CO2 + Isovaleryl-CoA + NADH in the cytosol. 2-oxoisovalerate dehydrogenase (acylating; 4-methyl-2-oxopentaoate) (EC 1.2.1.25), no gene assigned. MetaNetX MNXR3955.
- 3-hydroxy-2-methylpropanoate + NAD+ → 2-methyl-3-oxopropanoate + H+ + NADH in the cytosol. 3 hydroxyisobutyrate dehydrogenase (EC 1.1.1.31), encoded by WP_000206958.1 or (SL1344_RS12250 or SL1344_RS20470) or WP_000206958.1. MetaNetX MNXR2960.
- 2-methyl-3-oxopropanoate + CoA + NAD+ → CO2 + NADH + Propanoyl-CoA in the cytosol. methylmalonate-semialdehyde dehydrogenase (EC 1.2.1.27), encoded by SL1344_RS22700. MetaNetX MNXR3609.
- D-erythro-3-Methylmalate + NAD+ → 2-Oxobutanoate + CO2 + NADH in the cytosol. (2R,3S)-3-methylmalate:NAD+ oxidoreductase, encoded by 216597.6.123.peg.
- 2-Oxobutanoate + Hydroxy ethyl Thiamin diphosphate ⇌ (S)-2-Aceto-2-hydroxybutanoate + Thiamine diphosphate in the cytosol. (S)-2-Aceto-2-hydroxybutanoate pyruvate-lyase (carboxylating) (EC 2.2.1.6), encoded by 216597.6.127_6.peg or 216597.6.128_7.peg or 216597.6.4187_7.peg or 216597.6.4188_6.peg or 216597.6.4302_6.peg or 216597.6.4303_7.peg. MetaNetX MNXR79679.
- (S)-2-Aceto-2-hydroxybutanoate ⇌ (R)-3-Hydroxy-3-methyl-2-oxopentanoate in the cytosol. (S)-2-Aceto-2-hydroxybutanoate isomerase (EC 1.1.1.86, 5.4.99.3), encoded by (WP_000024948.1 or SL1344_RS20115) or (WP_000024948.1 or SL1344_RS20115). MetaNetX MNXR76597.
- (R)-2,3-Dihydroxy-3-methylpentanoate + NADP+ ⇌ (R)-3-Hydroxy-3-methyl-2-oxopentanoate + H+ + NADPH in the cytosol. (R)-2,3-Dihydroxy-3-methylpentanoate:NADP+ oxidoreductase (EC 1.1.1.86), encoded by (WP_000024948.1 or SL1344_RS20115) or (WP_000024948.1 or SL1344_RS20115). MetaNetX MNXR83171.
- (S)-2-Aceto-2-hydroxybutanoate + H+ + NADPH ⇌ (R)-2,3-Dihydroxy-3-methylpentanoate + NADP+ in the cytosol. ketol-acid reductoisomerase (2-Acetolactate) (EC 1.1.1.86), encoded by 216597.6.4310.peg.
- (R)-2,3-Dihydroxy-3-methylpentanoate → 3-methyl-2-oxopentanoate + H2O in the cytosol. Dihydroxy-acid dehydratase (2,3-dihydroxy-3-methylpentanoate) (EC 4.2.1.9), encoded by 216597.6.3895.peg or 216597.6.4305.peg. MetaNetX MNXR79704.
- H+ + Pyruvate + Thiamine diphosphate → CO2 + Hydroxy ethyl Thiamin diphosphate in the cytosol. pyruvatethiamin diphosphate acetaldehydetransferase (EC 2.2.1.6), encoded by SL1344_RS12345 or ((SL1344_RS19535 or SL1344_RS00595 or SL1344_RS20080 or WP_001563086.1) and (SL1344_RS20075 or SL1344_RS00590 or SL1344_RS19540)) or SL1344_RS00775 or WP_000168439.1 or SL1344_RS12345. MetaNetX MNXR73600.
- (S)-2-Acetolactate + Thiamine diphosphate ⇌ Hydroxy ethyl Thiamin diphosphate + Pyruvate in the cytosol. 2-Acetolactate pyruvate-lyase (carboxylating) (EC 2.2.1.6), encoded by 216597.6.127_6.peg or 216597.6.128_7.peg or 216597.6.4187_7.peg or 216597.6.4188_6.peg or 216597.6.4302_6.peg or 216597.6.4303_7.peg. MetaNetX MNXR70454.
- H+ + 2 Pyruvate → (S)-2-Acetolactate + CO2 in the cytosol. acetolactate synthase (EC 2.2.1.6), encoded by WP_000168439.1. MetaNetX MNXR68259.
- (S)-2-Acetolactate ⇌ 2-Oxo-3-hydroxyisovalerate in the cytosol. (S)-2-Acetolactate isomerase (EC 5.4.99.3, 1.1.1.86), encoded by 216597.6.4310.peg. MetaNetX MNXR74397.
- (R)-2,3-Dihydroxy-3-methylbutanoate + NADP+ ⇌ 2-Oxo-3-hydroxyisovalerate + H+ + NADPH in the cytosol. ketol-acid reductoisomerase (2,3-dihydroxy-3-methylbutanoate) (EC 1.1.1.86), encoded by 216597.6.4310.peg. MetaNetX MNXR74267.
- (R)-2,3-Dihydroxy-3-methylbutanoate + NADP+ ⇌ (S)-2-Acetolactate + H+ + NADPH in the cytosol. ketol-acid reductoisomerase (2,3-dihydroxy-3-methylbutanoate) (EC 1.1.1.86), encoded by 216597.6.4310.peg. MetaNetX MNXR69294.
- S-Acetyldihydrolipoamide + Thiamine diphosphate → Hydroxy ethyl Thiamin diphosphate + lipoamide in the cytosol. Lipoamide synthase (EC 1.2.4.1), encoded by SL1344_RS00775. MetaNetX MNXR79609.
- 3-Carboxy-2-hydroxy-4-methylpentanoate + NAD+ ⇌ 3-Carboxy-4-methyl-2-oxopentanoate + H+ + NADH in the cytosol. 3-isopropylmalate dehydrogenase (EC 1.1.1.85), encoded by 216597.6.123.peg. MetaNetX MNXR3132.
- 3-Carboxy-4-methyl-2-oxopentanoate + H+ → 4-methyl-2-oxopentanoate + CO2 in the cytosol. 2-Oxo-4-methyl-3-carboxypentanoate decarboxylation (EC 1.1.1.85), no gene assigned. MetaNetX MNXR3962.
- 3-Carboxy-2-hydroxy-4-methylpentanoate ⇌ 2-Isopropylmaleate + H2O in the cytosol. 3-isopropylmalate dehydratase (EC 4.2.1.33), encoded by 216597.6.121_16.peg or 216597.6.122_15.peg or 216597.6.362_15.peg or 216597.6.363_15.peg or 216597.6.364_16.peg. MetaNetX MNXR3134.
- 2-Isopropylmaleate + H2O ⇌ 3-Carboxy-3-hydroxy-4-methylpentanoate in the cytosol. 2-isopropylmalate hydratase (EC 4.2.1.33), encoded by 216597.6.121_16.peg or 216597.6.122_15.peg or 216597.6.362_15.peg or 216597.6.363_15.peg or 216597.6.364_16.peg. MetaNetX MNXR3133.
- 2-methylacetoacetyl-CoA(4-) + CoA → Acetyl-CoA + Propanoyl-CoA in the cytosol. 2-Methylacetyl-CoA thiolase (EC 2.3.1.16), encoded by WP_001248125.1 or WP_000438778.1 or SL1344_RS20465 or SL1344_RS12255. MetaNetX MNXR342.
- L-erythro-3-Methylmalyl-CoA ⇌ H2O + H+ + Mesaconyl-CoA in the cytosol. (2R,3S)-2-methylmalyl-CoA hydro-lyase (2-methylfumaryl-CoA-forming), encoded by SL1344_RS20470 or SL1344_RS12250.
- CoA + NAD+ + Propanal → H+ + NADH + Propanoyl-CoA in the cytosol. methylmalonate-semialdehyde dehydrogenase (propanol) (EC 1.2.1.27), encoded by SL1344_RS10555. MetaNetX MNXR3606.
- CoA + 3-oxopropanoate + NAD+ → Acetyl-CoA + CO2 + NADH in the cytosol. methylmalonate-semialdehyde dehydrogenase (malonic semialdehyde) (EC 1.2.1.27), encoded by SL1344_RS22700. MetaNetX MNXR3607.

Subsystem: Valine, leucine, and isoleucine metabolism